KBase model GCF_000265405.1: Porphyrin and chlorophyll metabolism
Organism: Belliella baltica DSM 15883
22 reactions and 12 genes.
The model file names no subsystems; reactions are grouped by the subsystem or pathway that their identifiers have in BiGG, VMH, KEGG or MetaCyc, so a group may be only a fragment of its pathway.

1. Uroporphyrinogen I carboxy-lyase (rxn03384_c0), EC 4.1.1.37
   4 H+ + UroporphyrinogenI <-> 4 CO2 + CoproporphyrinogenI  (cytosol)
   Genes: BELBA_RS01130

2. 5-aminolevulinate hydro-lyase (adding 5-aminolevulinate and cyclizing; porphobilinogen-forming) (rxn00029_c0), EC 4.2.1.24
   2 5-Aminolevulinate -> 2 H2O + H+ + Porphobilinogen  (cytosol)
   Genes: BELBA_RS01105

3. porphobilinogen:(4-[2-carboxyethyl]-3-[carboxymethyl]pyrrol-2-yl)methyltransferase (hydrolysing) (rxn00060_c0), EC 2.5.1.61, 4.3.1.8
   H2O + 4 Porphobilinogen -> 4 NH3 + Hydroxymethylbilane  (cytosol)
   Genes: BELBA_RS01540

4. Hydroxymethylbilane hydro-lyase(cyclizing) (rxn02264_c0), EC 4.2.1.75
   Hydroxymethylbilane -> H2O + UroporphyrinogenIII  (cytosol)

5. Uroporphyrinogen-III carboxy-lyase (rxn02288_c0), EC 4.1.1.37
   4 H+ + UroporphyrinogenIII <-> 4 CO2 + CoproporphyrinogenIII  (cytosol)
   Genes: BELBA_RS01130

6. coproporphyrinogen-III:S-adenosyl-L-methionine oxidoreductase(decarboxylating) (rxn04704_c0), EC 1.3.98.3, 1.3.99.22
   2 S-Adenosyl-L-methionine + CoproporphyrinogenIII <-> 2 CO2 + 2 L-Methionine + ProtoporphyrinogenIX + 2 5'-Deoxyadenosine  (cytosol)
   Genes: BELBA_RS18375

7. Coproporphyrinogen:oxygen oxidoreductase(decarboxylating) (rxn02303_c0), EC 1.3.3.3
   O2 + 2 H+ + CoproporphyrinogenIII <-> 2 H2O + 2 CO2 + ProtoporphyrinogenIX  (cytosol)
   Genes: BELBA_RS12975

8. Protoporphyrinogen-IX:oxygen oxidoreductase (rxn02304_c0), EC 1.3.3.4
   3 O2 + 2 ProtoporphyrinogenIX -> 6 H2O + 2 Protoporphyrin  (cytosol)

9. protoheme ferro-lyase (protoporphyrin-forming) (rxn00224_c0), EC 4.99.1.1
   Protoporphyrin + Fe2+ <-> Heme + 2 H+  (cytosol)
   Genes: BELBA_RS06875

10. protoheme IX farnesyltransferase (rxn08707_c0), EC 2.5.1.-
   H2O + Heme + Farnesyldiphosphate <-> PPi + H+ + hemeO  (cytosol)
   Genes: BELBA_RS18485

11. (S)-4-Amino-5-oxopentanoate 4,5-aminomutase (rxn01629_c0), EC 5.4.3.8
   5-Aminolevulinate <-> L-Glutamate1-semialdehyde  (cytosol)
   Genes: BELBA_RS00910

12. L-glutamate-semialdehyde: NADP+ oxidoreductase(L-glutamyl-tRNA(Glu)-forming) (rxn06591_c0), EC 1.2.1.70
   NADPH + H+ + L-Glutamyl-tRNA-Glu <-> NADP + L-Glutamate1-semialdehyde + tRNA-Glu  (cytosol)
   Genes: BELBA_RS17985

13. L-Glutamate:tRNA(Glu) ligase (AMP-forming) (rxn06937_c0), EC 6.1.1.17, 6.1.1.24
   ATP + L-Glutamate + tRNA-Glu -> PPi + AMP + H+ + L-Glutamyl-tRNA-Glu  (cytosol)
   Genes: BELBA_RS06095

14. S-Adenosyl-L-methionine:uroporphyrin-III C-methyltransferase (rxn02056_c0), EC 4.99.1.4
   2 H+ + Siroheme <-> Sirohydrochlorin + Fe2+  (cytosol)
   Genes: BELBA_RS03410

15. Fe(II):oxygen oxidoreductase (rxn00056_c0), EC 1.16.3.1
   O2 + 4 H+ + 4 Fe2+ <-> 2 H2O + 4 fe3  (cytosol)
   Genes: BELBA_RS02305

16. Nicotinate-nucleotide:dimethylbenzimidazole phospho-D-ribosyltransferase (rxn02897_c0), EC 2.4.2.21
   Nicotinate ribonucleotide + Dimethylbenzimidazole -> H+ + Niacin + alpha-Ribazole 5'-phosphate  (cytosol)

17. alpha-ribazole 5-phosphate phosphatase (rxn03150_c0), EC 3.1.3.73
   H2O + alpha-Ribazole 5'-phosphate -> Phosphate + alpha-Ribazole  (cytosol)

18. Adenosylcobalamin 5'-phosphate synthase (rxn03538_c0), EC 2.7.8.26
   alpha-Ribazole + Adenosylcobinamide-GDP -> H+ + GMP + Calomide  (cytosol)

19. ATP:cobinamide Cobeta-adenosyltransferase (rxn05029_c0), EC 2.5.1.17
   ATP + H+ + Cobinamide -> Triphosphate + Adenosyl cobinamide  (cytosol)

20. rxn04413 (rxn04413_c0), EC 2.7.1.156
   GTP + Adenosyl cobinamide -> GDP + H+ + Adenosyl cobinamide phosphate  (cytosol)

21. Adenosyl cobinamide phosphate guanyltransferase (rxn03537_c0), EC 2.7.7.62
   GTP + Adenosyl cobinamide phosphate -> PPi + H+ + Adenosylcobinamide-GDP  (cytosol)

22. S-Adenosyl-L-methionine:uroporphyrin-III C-methyltransferase (rxn02774_c0), EC 1.3.1.76
   NAD + Precorrin 2 -> NADH + 2 H+ + Sirohydrochlorin  (cytosol)